Thiamine metabolism in Campylobacter jejuni subsp jejuni xy259
Subsystem of AGORA2 Campylobacter jejuni subsp jejuni xy259, a genome-scale metabolic model of Campylobacter jejuni subsp jejuni xy259, version 2.01. It holds 7 reactions and 10 genes.

reaction | equation | compartment | EC | gene rule | PMID
4-amino-5-hydroxymethyl-2-methylpyrimidine synthetase | 5-amino-1-(5-phospho-D-ribosyl)imidazole + Water => 4-Amino-5-hydroxymethyl-2-methylpyrimidine + glycolaldehyde + 0.5 O2 + hydrogenphosphate | cytosol | - | CJMHH1_RS02370 | -
hydroxymethylpyrimidine kinase (ATP) | 4-Amino-5-hydroxymethyl-2-methylpyrimidine + ATP => 4-Amino-2-methyl-5-phosphomethylpyrimidine + ADP + proton | cytosol | 2.7.1.49 | CJMHH1_RS06150 | -
phosphomethylpyrimidine kinase | 4-Amino-2-methyl-5-phosphomethylpyrimidine + ATP => 2-Methyl-4-amino-5-hydroxymethylpyrimidine diphosphate + ADP | cytosol | 2.7.4.7 | CJMHH1_RS06150 | -
thiamine-phosphate diphosphorylase | 2-Methyl-4-amino-5-hydroxymethylpyrimidine diphosphate + 4-Methyl-5-(2-phosphoethyl)-thiazole + proton => Diphosphate + Thiamin monophosphate | cytosol | 2.5.1.3 | CJMHH1_RS06155 | -
thiamine-phosphate kinase | ATP + Thiamin monophosphate => ADP + Thiamine diphosphate | cytosol | 2.7.4.16 | WP_002851372.1 or CJMHH1_RS02715 | -
4-amino-2-methyl-5-phosphomethylpyrimidine synthetase | 5-amino-1-(5-phospho-D-ribosyl)imidazole + Water + Nicotinamide adenine dinucleotide => 4-Amino-2-methyl-5-phosphomethylpyrimidine + 2 Formate + 3 proton + Nicotinamide adenine dinucleotide - reduced | cytosol | - | - | -
thiazole phosphate synthesis | ATP + L-cysteine + 1-deoxy-D-xylulose 5-phosphate + L-tyrosine => 4-Hydroxy-benzyl alcohol + 4-Methyl-5-(2-phosphoethyl)-thiazole + L-alanine + AMP + Carbon dioxide + Water + proton + Diphosphate | cytosol | - | unknown gene and CJMHH1_RS05715 and CJMHH1_RS05705 and CJMHH1_RS05710 and (WP_002858709.1 or CJMHH1_RS03355) and unknown gene | -